Purine metabolism in an organism or community that the file does not name
Subsystem of Aliivibrio_sp_A10_bc56_testmultiplegenomes (TheMEMOLab/SalmonMicrobialGenomeAtlas_SMGA), a genome-scale metabolic model of an organism or community that the file does not name. It holds 77 reactions and 69 genes.
The model file names no subsystems; reactions are grouped by the subsystem or pathway that their identifiers have in BiGG, VMH, KEGG or MetaCyc, so a group may be only a fragment of its pathway.

- ATP + H2O -> 2 H+ + Diphosphate + AMP in the cytosol. ATP diphosphohydrolase diphosphate forming (EC 3.6.1.8), encoded by Aliivibrio_sp._A10_bc56__testmultiplegenomes.RAST.CDS.548.
- ATP -> H+ + Diphosphate + CAMP in the cytosol. ATP diphosphate lyase cyclizing 3 5 cyclic AMP forming (EC 4.6.1.1), encoded by Aliivibrio_sp._A10_bc56__testmultiplegenomes.RAST.CDS.3355 or Aliivibrio_sp._A10_bc56__testmultiplegenomes.RAST.CDS.3475 or Aliivibrio_sp._A10_bc56__testmultiplegenomes.RAST.CDS.1135 or Aliivibrio_sp._A10_bc56__testmultiplegenomes.RAST.CDS.3311.
- H2O + CAMP <-> H+ + AMP in the cytosol. adenosine 3 5 phosphate 5 nucleotidohydrolase (EC 3.1.4.17, 3.1.4.53), encoded by Aliivibrio_sp._A10_bc56__testmultiplegenomes.RAST.CDS.1422 or Aliivibrio_sp._A10_bc56__testmultiplegenomes.RAST.CDS.2396.
- H2O + P1,P4-Bis(5'-adenosyl) tetraphosphate -> 2 ADP in the cytosol. P1 P4 bis5 adenosyl tetraphosphate nucleotidebisphosphohydrolase (EC 3.6.1.41), encoded by Aliivibrio_sp._A10_bc56__testmultiplegenomes.RAST.CDS.1341.
- ATP + H+ + AMP <-> 2 ADP in the cytosol. ATP AMP phosphotransferase (EC 2.7.4.3), encoded by Aliivibrio_sp._A10_bc56__testmultiplegenomes.RAST.CDS.1869.
- H2O + 2 H+ + Urea -> CO2 + 2 Ammonium in the cytosol. Urea amidohydrolase (EC 3.5.1.5), encoded by (Aliivibrio_sp._A10_bc56__testmultiplegenomes.RAST.CDS.1733 and Aliivibrio_sp._A10_bc56__testmultiplegenomes.RAST.CDS.1739 and Aliivibrio_sp._A10_bc56__testmultiplegenomes.RAST.CDS.1734 and Aliivibrio_sp._A10_bc56__testmultiplegenomes.RAST.CDS.1735) or (Aliivibrio_sp._A10_bc56__testmultiplegenomes.RAST.CDS.1736 and Aliivibrio_sp._A10_bc56__testmultiplegenomes.RAST.CDS.1737 and Aliivibrio_sp._A10_bc56__testmultiplegenomes.RAST.CDS.1738).
- ATP + CO2 + Ammonium <-> 2 H+ + ADP + Carbamoyl phosphate in the cytosol. ATP carbamate phosphotransferase (EC 2.7.2.2), encoded by Aliivibrio_sp._A10_bc56__testmultiplegenomes.RAST.CDS.4040.
- H2O + AMP -> Phosphate + Adenosine in the cytosol. Adenosine 5 monophosphate phosphohydrolase (EC 3.1.3.5), encoded by Aliivibrio_sp._A10_bc56__testmultiplegenomes.RAST.CDS.541 or (Aliivibrio_sp._A10_bc56__testmultiplegenomes.RAST.CDS.3089 or Aliivibrio_sp._A10_bc56__testmultiplegenomes.RAST.CDS.1858 or Aliivibrio_sp._A10_bc56__testmultiplegenomes.RAST.CDS.2588 or Aliivibrio_sp._A10_bc56__testmultiplegenomes.RAST.CDS.2680).
- H2O + H+ + Adenosine -> Ammonium + Inosine in the cytosol. Adenosine aminohydrolase (EC 3.5.4.4), encoded by Aliivibrio_sp._A10_bc56__testmultiplegenomes.RAST.CDS.1158.
- ATP + Inosine -> H+ + ADP + IMP in the cytosol. ATP inosine 5 phosphotransferase (EC 2.7.1.73), encoded by Aliivibrio_sp._A10_bc56__testmultiplegenomes.RAST.CDS.3600 or Aliivibrio_sp._A10_bc56__testmultiplegenomes.RAST.CDS.1997.
- H2O + IMP -> Phosphate + Inosine in the cytosol. Inosine 5 monophosphate phosphohydrolase (EC 3.1.3.5, 3.1.3.99), encoded by Aliivibrio_sp._A10_bc56__testmultiplegenomes.RAST.CDS.541 or (Aliivibrio_sp._A10_bc56__testmultiplegenomes.RAST.CDS.3089 or Aliivibrio_sp._A10_bc56__testmultiplegenomes.RAST.CDS.2588 or Aliivibrio_sp._A10_bc56__testmultiplegenomes.RAST.CDS.2680 or Aliivibrio_sp._A10_bc56__testmultiplegenomes.RAST.CDS.1858) or (Aliivibrio_sp._A10_bc56__testmultiplegenomes.RAST.CDS.541 or Aliivibrio_sp._A10_bc56__testmultiplegenomes.RAST.CDS.1123).
- Phosphate + Inosine <-> Alpha-D-Ribose 1-phosphate + Hypoxanthine in the cytosol. inosine phosphate alpha D ribosyltransferase (EC 2.4.2.1, 2.4.2.15), encoded by Aliivibrio_sp._A10_bc56__testmultiplegenomes.RAST.CDS.3096 or Aliivibrio_sp._A10_bc56__testmultiplegenomes.RAST.CDS.1570.
- 5-Phospho-alpha-D-ribose 1-diphosphate + Hypoxanthine -> H+ + Diphosphate + IMP in the cytosol. IMP diphosphate phospho D ribosyltransferase (EC 2.4.2.8), encoded by Aliivibrio_sp._A10_bc56__testmultiplegenomes.RAST.CDS.4092 or Aliivibrio_sp._A10_bc56__testmultiplegenomes.RAST.CDS.1473.
- H2O + IMP <-> 5-Formamido-1-(5-phospho-D-ribosyl)imidazole-4-carboxamide in the cytosol. IMP 1 2 hydrolase decyclizing (EC 2.1.2.3, 3.5.4.10), encoded by Aliivibrio_sp._A10_bc56__testmultiplegenomes.RAST.CDS.897 or Aliivibrio_sp._A10_bc56__testmultiplegenomes.RAST.CDS.896.
- 10-Formyltetrahydrofolate + 5-Amino-1-(5-Phospho-D-ribosyl)imidazole-4-carboxamide <-> 5,6,7,8-Tetrahydrofolate + 5-Formamido-1-(5-phospho-D-ribosyl)imidazole-4-carboxamide in the cytosol. 10 Formyltetrahydrofolate 5 phosphoribosyl 5 amino 4 imidazolecarboxamide formyltransferase (EC 2.1.2.3), encoded by Aliivibrio_sp._A10_bc56__testmultiplegenomes.RAST.CDS.896 or Aliivibrio_sp._A10_bc56__testmultiplegenomes.RAST.CDS.897.
- 10-Formyltetrahydrofolate + N1-(5-Phospho-D-ribosyl)glycinamide <-> H+ + 5,6,7,8-Tetrahydrofolate + N2-Formyl-N1-(5-phospho-D-ribosyl)glycinamide in the cytosol. 10 Formyltetrahydrofolate 5 phosphoribosylglycinamide formyltransferase (EC 2.1.2.2), encoded by Aliivibrio_sp._A10_bc56__testmultiplegenomes.RAST.CDS.434.
- ATP + H2O + L-Glutamine + N2-Formyl-N1-(5-phospho-D-ribosyl)glycinamide -> H+ + ADP + Phosphate + L-Glutamate + 2-(Formamido)-N1-(5-phospho-D-ribosyl)acetamidine in the cytosol. 5 Phosphoribosylformylglycinamide L glutamine amido ligase ADP forming (EC 6.3.5.3), encoded by Aliivibrio_sp._A10_bc56__testmultiplegenomes.RAST.CDS.1714 and Aliivibrio_sp._A10_bc56__testmultiplegenomes.RAST.CDS.1714.
- ATP + 2-(Formamido)-N1-(5-phospho-D-ribosyl)acetamidine -> H+ + ADP + Phosphate + 5-amino-1-(5-phospho-D-ribosyl)imidazole in the cytosol. 2 Formamido N1 5 phosphoribosylacetamidine cyclo ligase ADP forming (EC 6.3.3.1), encoded by Aliivibrio_sp._A10_bc56__testmultiplegenomes.RAST.CDS.433.
- ATP + Bicarbonate + 5-amino-1-(5-phospho-D-ribosyl)imidazole -> H+ + ADP + Phosphate + 5-phosphoribosyl-5-carboxyaminoimidazole in the cytosol. 5 amino 1 5 phospho D ribosylimidazole carbon dioxide ligase ADP forming (EC 6.3.4.18), encoded by Aliivibrio_sp._A10_bc56__testmultiplegenomes.RAST.CDS.1034.
- 5-phosphoribosyl-5-carboxyaminoimidazole <-> 5-amino-1-(5-phospho-D-ribosyl)imidazole-4-carboxylate in the cytosol. 5 carboxyamino 1 5 phospho D ribosylimidazole carboxymutase (EC 5.4.99.18), encoded by Aliivibrio_sp._A10_bc56__testmultiplegenomes.RAST.CDS.1033.
- ATP + L-Aspartate + 5-amino-1-(5-phospho-D-ribosyl)imidazole-4-carboxylate -> H+ + ADP + Phosphate + (S)-2-[5-Amino-1-(5-phospho-D-ribosyl)imidazole-4-carboxamido]succinate in the cytosol. 1 5 Phosphoribosyl 5 amino 4 carboxyimidazole L aspartate ligase ADP forming (EC 6.3.2.6), encoded by Aliivibrio_sp._A10_bc56__testmultiplegenomes.RAST.CDS.2660.
- (S)-2-[5-Amino-1-(5-phospho-D-ribosyl)imidazole-4-carboxamido]succinate <-> H+ + Fumarate + 5-Amino-1-(5-Phospho-D-ribosyl)imidazole-4-carboxamide in the cytosol. 1 5 Phosphoribosyl 5 amino 4 N succinocarboxamide imidazole AMP lyase (EC 4.3.2.2), encoded by Aliivibrio_sp._A10_bc56__testmultiplegenomes.RAST.CDS.275.
- H+ + Diphosphate + 5-Amino-1-(5-Phospho-D-ribosyl)imidazole-4-carboxamide <-> 5-Phospho-alpha-D-ribose 1-diphosphate + 5a4icamide in the cytosol. 1 5 Phosphoribosyl 5 amino 4 imidazolecarboxamide pyrophosphate phosphoribosyltransferase (EC 2.4.2.7), encoded by Aliivibrio_sp._A10_bc56__testmultiplegenomes.RAST.CDS.177.
- 5-Phospho-alpha-D-ribose 1-diphosphate + Adenine -> H+ + Diphosphate + AMP in the cytosol. AMP diphosphate phospho D ribosyltransferase (EC 2.4.2.7, 2.4.2.8), encoded by Aliivibrio_sp._A10_bc56__testmultiplegenomes.RAST.CDS.177.
- H2O + L-Glutamine + 5-Phospho-alpha-D-ribose 1-diphosphate -> H+ + Diphosphate + L-Glutamate + 5-Phospho-beta-D-ribosylamine in the cytosol. 5 phosphoribosylamine diphosphate phospho alpha D ribosyltransferase glutamate amidating (EC 2.4.2.14), encoded by Aliivibrio_sp._A10_bc56__testmultiplegenomes.RAST.CDS.181.
- ATP + Glycine + 5-Phospho-beta-D-ribosylamine -> H+ + ADP + Phosphate + N1-(5-Phospho-D-ribosyl)glycinamide in the cytosol. 5 Phospho D ribosylamine glycine ligase ADP forming (EC 6.3.4.13), encoded by Aliivibrio_sp._A10_bc56__testmultiplegenomes.RAST.CDS.898.
- 5-Phospho-alpha-D-ribose 1-diphosphate + Guanine -> H+ + Diphosphate + GMP in the cytosol. GMP diphosphate 5 phospho alpha D ribosyltransferase (EC 2.4.2.22, 2.4.2.7, 2.4.2.8), encoded by (Aliivibrio_sp._A10_bc56__testmultiplegenomes.RAST.CDS.1473 or Aliivibrio_sp._A10_bc56__testmultiplegenomes.RAST.CDS.4092) or Aliivibrio_sp._A10_bc56__testmultiplegenomes.RAST.CDS.1818.
- ATP + H+ + GMP <-> ADP + GDP in the cytosol. ATP GMP phosphotransferase (EC 2.7.4.8), encoded by Aliivibrio_sp._A10_bc56__testmultiplegenomes.RAST.CDS.1170.
- 2 H+ + NADPH + GMP -> Ammonium + NADP+ + IMP in the cytosol. inosine 5 phosphate NADP plus oxidoreductase aminating (EC 1.6.6.8, 1.7.1.7), encoded by Aliivibrio_sp._A10_bc56__testmultiplegenomes.RAST.CDS.3599 or Aliivibrio_sp._A10_bc56__testmultiplegenomes.RAST.CDS.3557.
- H2O + NAD+ + IMP <-> H+ + NADH + Xanthosine 5'-phosphate in the cytosol. IMP NAD plus oxidoreductase (EC 1.1.1.205), encoded by Aliivibrio_sp._A10_bc56__testmultiplegenomes.RAST.CDS.1697.
- ATP + H2O + L-Glutamine + Xanthosine 5'-phosphate -> 3 H+ + Diphosphate + AMP + L-Glutamate + GMP in the cytosol. Xanthosine 5 phosphate L glutamine amido ligase AMP forming (EC 6.3.5.2), encoded by Aliivibrio_sp._A10_bc56__testmultiplegenomes.RAST.CDS.1698 or Aliivibrio_sp._A10_bc56__testmultiplegenomes.RAST.CDS.1698.
- H2O + GMP -> Phosphate + Guanosine in the cytosol. Guanosine 5 monophosphate phosphohydrolase (EC 3.1.3.5), encoded by Aliivibrio_sp._A10_bc56__testmultiplegenomes.RAST.CDS.541 or (Aliivibrio_sp._A10_bc56__testmultiplegenomes.RAST.CDS.3089 or Aliivibrio_sp._A10_bc56__testmultiplegenomes.RAST.CDS.1858 or Aliivibrio_sp._A10_bc56__testmultiplegenomes.RAST.CDS.2680 or Aliivibrio_sp._A10_bc56__testmultiplegenomes.RAST.CDS.2588) or (Aliivibrio_sp._A10_bc56__testmultiplegenomes.RAST.CDS.1123 or Aliivibrio_sp._A10_bc56__testmultiplegenomes.RAST.CDS.541).
- ATP + Guanosine -> H+ + ADP + GMP in the cytosol. ATP guanosine 5 phosphotransferase (EC 2.7.1.73), encoded by Aliivibrio_sp._A10_bc56__testmultiplegenomes.RAST.CDS.3600 or Aliivibrio_sp._A10_bc56__testmultiplegenomes.RAST.CDS.1997.
- Phosphate + Guanosine <-> Alpha-D-Ribose 1-phosphate + Guanine in the cytosol. guanosine phosphate alpha D ribosyltransferase (EC 2.4.2.1, 2.4.2.15), encoded by Aliivibrio_sp._A10_bc56__testmultiplegenomes.RAST.CDS.3096 or Aliivibrio_sp._A10_bc56__testmultiplegenomes.RAST.CDS.1570.
- Phosphate + Deoxyguanosine <-> Guanine + 2-Deoxy-D-ribose 1-phosphate in the cytosol. Deoxyguanosine orthophosphate ribosyltransferase (EC 2.4.2.1, 2.4.2.4), encoded by Aliivibrio_sp._A10_bc56__testmultiplegenomes.RAST.CDS.3096 or Aliivibrio_sp._A10_bc56__testmultiplegenomes.RAST.CDS.1570.
- Phosphate + Deoxyadenosine <-> Adenine + 2-Deoxy-D-ribose 1-phosphate in the cytosol. Deoxyadenosine orthophosphate ribosyltransferase (EC 2.4.2.1), encoded by Aliivibrio_sp._A10_bc56__testmultiplegenomes.RAST.CDS.1570 or Aliivibrio_sp._A10_bc56__testmultiplegenomes.RAST.CDS.3096.
- Phosphate + Deoxyinosine <-> Hypoxanthine + 2-Deoxy-D-ribose 1-phosphate in the cytosol. Deoxyinosine orthophosphate ribosyltransferase (EC 2.4.2.1, 2.4.2.4), encoded by Aliivibrio_sp._A10_bc56__testmultiplegenomes.RAST.CDS.1570 or Aliivibrio_sp._A10_bc56__testmultiplegenomes.RAST.CDS.3096.
- Phosphate + Adenosine <-> Adenine + Alpha-D-Ribose 1-phosphate in the cytosol. Adenosine phosphate alpha D ribosyltransferase (EC 2.4.2.1), encoded by Aliivibrio_sp._A10_bc56__testmultiplegenomes.RAST.CDS.1570 or Aliivibrio_sp._A10_bc56__testmultiplegenomes.RAST.CDS.3096.
- Phosphate + Xanthosine <-> Alpha-D-Ribose 1-phosphate + Xanthine in the cytosol. Xanthosine orthophosphate ribosyltransferase (EC 2.4.2.-, 2.4.2.1), encoded by Aliivibrio_sp._A10_bc56__testmultiplegenomes.RAST.CDS.1570 or Aliivibrio_sp._A10_bc56__testmultiplegenomes.RAST.CDS.3096.
- 5-Phospho-alpha-D-ribose 1-diphosphate + Xanthine -> H+ + Diphosphate + Xanthosine 5'-phosphate in the cytosol. XMP pyrophosphate phosphoribosyltransferase (EC 2.4.2.22, 2.4.2.8), encoded by Aliivibrio_sp._A10_bc56__testmultiplegenomes.RAST.CDS.1818.
- H2O + Xanthosine 5'-phosphate -> Phosphate + Xanthosine in the cytosol. Xanthosine 5 phosphate phosphohydrolase (EC 3.1.3.5), encoded by Aliivibrio_sp._A10_bc56__testmultiplegenomes.RAST.CDS.541 or (Aliivibrio_sp._A10_bc56__testmultiplegenomes.RAST.CDS.3089 or Aliivibrio_sp._A10_bc56__testmultiplegenomes.RAST.CDS.2588 or Aliivibrio_sp._A10_bc56__testmultiplegenomes.RAST.CDS.2680 or Aliivibrio_sp._A10_bc56__testmultiplegenomes.RAST.CDS.1858) or (Aliivibrio_sp._A10_bc56__testmultiplegenomes.RAST.CDS.541 or Aliivibrio_sp._A10_bc56__testmultiplegenomes.RAST.CDS.1123).
- GTP + L-Aspartate + IMP -> 2 H+ + Phosphate + GDP + N6-(1,2-Dicarboxyethyl)-AMP in the cytosol. IMP L aspartate ligase GDP forming (EC 6.3.4.4), encoded by Aliivibrio_sp._A10_bc56__testmultiplegenomes.RAST.CDS.812 or Aliivibrio_sp._A10_bc56__testmultiplegenomes.RAST.CDS.2156.
- N6-(1,2-Dicarboxyethyl)-AMP <-> AMP + Fumarate in the cytosol. N6 1 2 dicarboxyethylAMP AMP lyase fumarate forming (EC 4.3.2.2), encoded by Aliivibrio_sp._A10_bc56__testmultiplegenomes.RAST.CDS.275 or Aliivibrio_sp._A10_bc56__testmultiplegenomes.RAST.CDS.275.
- ATP + GDP <-> ADP + GTP in the cytosol. ATP GDP phosphotransferase (EC 2.7.4.6), encoded by Aliivibrio_sp._A10_bc56__testmultiplegenomes.RAST.CDS.1685.
- H2O + GTP -> H+ + Phosphate + GDP in the cytosol. GTP phosphohydrolase (EC 3.6.1.15, 3.6.1.5, 3.6.5.1), encoded by Aliivibrio_sp._A10_bc56__testmultiplegenomes.RAST.CDS.4090 or Aliivibrio_sp._A10_bc56__testmultiplegenomes.RAST.CDS.824.
- H2O + GTP -> 2 H+ + Diphosphate + GMP in the cytosol. GTP diphosphohydrolase diphosphate forming (EC 3.6.1.19, 3.6.1.8), encoded by Aliivibrio_sp._A10_bc56__testmultiplegenomes.RAST.CDS.548.
- ATP + GTP -> 2 H+ + AMP + Guanosine 3'-diphosphate 5'-triphosphate in the cytosol. ATP GTP 3 diphosphotransferase (EC 2.7.6.5), encoded by Aliivibrio_sp._A10_bc56__testmultiplegenomes.RAST.CDS.550 or Aliivibrio_sp._A10_bc56__testmultiplegenomes.RAST.CDS.1168.
- H2O + Guanosine 3'-diphosphate 5'-triphosphate -> H+ + Phosphate + Guanosine 3',5'-bis(diphosphate) in the cytosol. guanosine 3 diphosphate 5 triphosphate 5 phosphohydrolase (EC 3.6.1.11, 3.6.1.40), encoded by Aliivibrio_sp._A10_bc56__testmultiplegenomes.RAST.CDS.1123.
- H2O + Guanosine 3',5'-bis(diphosphate) -> Diphosphate + GDP in the cytosol. guanosine 3 5 bisdiphosphate 3 diphosphohydrolase (EC 3.1.7.2), encoded by Aliivibrio_sp._A10_bc56__testmultiplegenomes.RAST.CDS.1168.
- Pyruvate + GTP -> H+ + Phosphoenolpyruvate + GDP in the cytosol. GTP pyruvate 2 O phosphotransferase (EC 2.7.1.40), encoded by Aliivibrio_sp._A10_bc56__testmultiplegenomes.RAST.CDS.3272 or Aliivibrio_sp._A10_bc56__testmultiplegenomes.RAST.CDS.748.
- Pyruvate + DATP <-> H+ + Phosphoenolpyruvate + DADP in the cytosol. dATP pyruvate 2 O phosphotransferase (EC 2.7.1.40), encoded by Aliivibrio_sp._A10_bc56__testmultiplegenomes.RAST.CDS.748 or Aliivibrio_sp._A10_bc56__testmultiplegenomes.RAST.CDS.3272.
- ATP + DADP <-> ADP + DATP in the cytosol. ATP dADP phosphotransferase (EC 2.7.4.6), encoded by Aliivibrio_sp._A10_bc56__testmultiplegenomes.RAST.CDS.1685.
- ATP + H+ + DAMP <-> ADP + DADP in the cytosol. ATP dAMP phosphotransferase (EC 2.7.4.11, 2.7.4.3), encoded by Aliivibrio_sp._A10_bc56__testmultiplegenomes.RAST.CDS.1869.
- Pyruvate + DGTP <-> H+ + Phosphoenolpyruvate + DGDP in the cytosol. dGTP pyruvate 2 O phosphotransferase (EC 2.7.1.40), encoded by Aliivibrio_sp._A10_bc56__testmultiplegenomes.RAST.CDS.3272 or Aliivibrio_sp._A10_bc56__testmultiplegenomes.RAST.CDS.748.
- ATP + DGDP <-> ADP + DGTP in the cytosol. ATP dGDP phosphotransferase (EC 2.7.4.6), encoded by Aliivibrio_sp._A10_bc56__testmultiplegenomes.RAST.CDS.1685.
- H2O + DGTP -> 2 H+ + Diphosphate + DGMP in the cytosol. 2 Deoxyguanosine 5 triphosphate diphosphohydrolase (EC 3.6.1.-, 3.6.1.19), encoded by Aliivibrio_sp._A10_bc56__testmultiplegenomes.RAST.CDS.548.
- H2O + DGMP -> Phosphate + Deoxyguanosine in the cytosol. 2 Deoxyguanosine 5 monophosphate phosphohydrolase (EC 3.1.3.5), encoded by (Aliivibrio_sp._A10_bc56__testmultiplegenomes.RAST.CDS.1123 or Aliivibrio_sp._A10_bc56__testmultiplegenomes.RAST.CDS.541) or Aliivibrio_sp._A10_bc56__testmultiplegenomes.RAST.CDS.541 or (Aliivibrio_sp._A10_bc56__testmultiplegenomes.RAST.CDS.1858 or Aliivibrio_sp._A10_bc56__testmultiplegenomes.RAST.CDS.2680 or Aliivibrio_sp._A10_bc56__testmultiplegenomes.RAST.CDS.2588 or Aliivibrio_sp._A10_bc56__testmultiplegenomes.RAST.CDS.3089).
- Inorganic triphosphate + Deoxyguanosine -> H2O + DGTP in the cytosol. dGTP triphosphohydrolase (EC 3.1.5.1), encoded by unknown gene.
- ATP + H+ + DGMP <-> ADP + DGDP in the cytosol. ATP dGMP phosphotransferase (EC 2.7.4.12, 2.7.4.8), encoded by Aliivibrio_sp._A10_bc56__testmultiplegenomes.RAST.CDS.1170.
- ATP + Sulfate <-> Diphosphate + Adenosine 5'-phosphosulfate in the cytosol. ATP sulfate adenylyltransferase (EC 2.7.7.4), encoded by Aliivibrio_sp._A10_bc56__testmultiplegenomes.RAST.CDS.1404 or Aliivibrio_sp._A10_bc56__testmultiplegenomes.RAST.CDS.1405.
- ATP + Adenosine 5'-phosphosulfate -> H+ + ADP + 3'-Phosphoadenylyl sulfate in the cytosol. ATP adenylylsulfate 3 phosphotransferase (EC 2.7.1.25), encoded by Aliivibrio_sp._A10_bc56__testmultiplegenomes.RAST.CDS.1407.
- H2O + ADPribose -> 2 H+ + AMP + Alpha-D-Ribose 5-phosphate in the cytosol. ADP ribose ribophosphohydrolase (EC 3.6.1.-, 3.6.1.13, 3.6.1.21), encoded by Aliivibrio_sp._A10_bc56__testmultiplegenomes.RAST.CDS.1420.
- H2O + DAMP -> Phosphate + Deoxyadenosine in the cytosol. 2 Deoxyadenosine 5 monophosphate phosphohydrolase (EC 3.1.3.5), encoded by (Aliivibrio_sp._A10_bc56__testmultiplegenomes.RAST.CDS.3089 or Aliivibrio_sp._A10_bc56__testmultiplegenomes.RAST.CDS.1858 or Aliivibrio_sp._A10_bc56__testmultiplegenomes.RAST.CDS.2588 or Aliivibrio_sp._A10_bc56__testmultiplegenomes.RAST.CDS.2680) or Aliivibrio_sp._A10_bc56__testmultiplegenomes.RAST.CDS.541 or (Aliivibrio_sp._A10_bc56__testmultiplegenomes.RAST.CDS.1123 or Aliivibrio_sp._A10_bc56__testmultiplegenomes.RAST.CDS.541).
- H2O + H+ + Deoxyadenosine -> Ammonium + Deoxyinosine in the cytosol. Deoxyadenosine aminohydrolase (EC 3.5.4.4), encoded by Aliivibrio_sp._A10_bc56__testmultiplegenomes.RAST.CDS.1158.
- H2O + XTP -> 2 H+ + Diphosphate + Xanthosine 5'-phosphate in the cytosol. XTP pyrophosphohydrolase (EC 3.6.1.-, 3.6.1.19, 3.6.1.66), encoded by Aliivibrio_sp._A10_bc56__testmultiplegenomes.RAST.CDS.630.
- ATP + DIDP; 2'-deoxyinosine-5'-diphosphate(3-) <-> ADP + DITP(4-) in the cytosol. ATP dIDP phosphotransferase (EC 2.7.4.6), encoded by Aliivibrio_sp._A10_bc56__testmultiplegenomes.RAST.CDS.1685.
- H2O + DITP(4-) -> 2 H+ + Diphosphate + DIMP C10H12N4O7P in the cytosol. 2 Deoxyinosine 5 triphosphate pyrophosphohydrolase (EC 3.6.1.-, 3.6.1.19), encoded by Aliivibrio_sp._A10_bc56__testmultiplegenomes.RAST.CDS.630.
- H2O + 2',3'-Cyclic AMP -> H+ + 3 AMP in the cytosol. 2 3 Cyclic AMP 3 nucleotidohydrolase (EC 3.1.4.16), encoded by Aliivibrio_sp._A10_bc56__testmultiplegenomes.RAST.CDS.2680 or Aliivibrio_sp._A10_bc56__testmultiplegenomes.RAST.CDS.1403.
- H2O + 2',3'-Cyclic GMP -> H+ + Guanosine 3 phosphate in the cytosol. 2 3 Cyclic GMP 3 nucleotidohydrolase (EC 3.1.4.16), encoded by Aliivibrio_sp._A10_bc56__testmultiplegenomes.RAST.CDS.1403 or Aliivibrio_sp._A10_bc56__testmultiplegenomes.RAST.CDS.2680.
- 5hxudidzcba -> CO2 + alltn_R in the cytosol. R06605, encoded by unknown gene.
- ADP + Reduced thioredoxin -> H2O + DADP + Oxidized thioredoxin in the cytosol. 2 Deoxyadenosine 5 diphosphate oxidized thioredoxin 2 oxidoreductase (EC 1.17.4.1), encoded by Aliivibrio_sp._A10_bc56__testmultiplegenomes.RAST.CDS.2293 or Aliivibrio_sp._A10_bc56__testmultiplegenomes.RAST.CDS.2294.
- ATP + Reduced thioredoxin -> H2O + DATP + Oxidized thioredoxin in the cytosol. 2 Deoxyadenosine 5 triphosphate oxydized thioredoxin 2 oxidoreductase (EC 1.17.4.2), encoded by Aliivibrio_sp._A10_bc56__testmultiplegenomes.RAST.CDS.3770.
- GDP + Reduced thioredoxin -> H2O + DGDP + Oxidized thioredoxin in the cytosol. 2 Deoxyguanosine 5 diphosphate oxidized thioredoxin 2 oxidoreductase (EC 1.17.4.1), encoded by (Aliivibrio_sp._A10_bc56__testmultiplegenomes.RAST.CDS.2931 or Aliivibrio_sp._A10_bc56__testmultiplegenomes.RAST.CDS.1125) or Aliivibrio_sp._A10_bc56__testmultiplegenomes.RAST.CDS.2293 or Aliivibrio_sp._A10_bc56__testmultiplegenomes.RAST.CDS.2294.
- GTP + Reduced thioredoxin -> H2O + DGTP + Oxidized thioredoxin in the cytosol. 2 Deoxyguanosine 5 triphosphate oxydized thioredoxin 2 oxidoreductase (EC 1.17.4.2), encoded by Aliivibrio_sp._A10_bc56__testmultiplegenomes.RAST.CDS.3770.
- H2O + ITP -> H+ + Phosphate + IDP in the cytosol. ITP phosphohydrolase (EC 3.6.1.-, 3.6.1.15, 3.6.1.5), encoded by Aliivibrio_sp._A10_bc56__testmultiplegenomes.RAST.CDS.1628.
- ATP + IDP <-> ADP + ITP in the cytosol. ATP IDP phosphotransferase (EC 2.7.4.6), encoded by Aliivibrio_sp._A10_bc56__testmultiplegenomes.RAST.CDS.1685.
- H2O + ITP -> 2 H+ + Diphosphate + IMP in the cytosol. Inosine 5 triphosphate pyrophosphohydrolase (EC 3.6.1.-, 3.6.1.19, 3.6.1.8), encoded by Aliivibrio_sp._A10_bc56__testmultiplegenomes.RAST.CDS.630.

Genes: Aliivibrio_sp._A10_bc56__testmultiplegenomes.RAST.CDS.548, Aliivibrio_sp._A10_bc56__testmultiplegenomes.RAST.CDS.3355, Aliivibrio_sp._A10_bc56__testmultiplegenomes.RAST.CDS.3475, Aliivibrio_sp._A10_bc56__testmultiplegenomes.RAST.CDS.1135, Aliivibrio_sp._A10_bc56__testmultiplegenomes.RAST.CDS.3311, Aliivibrio_sp._A10_bc56__testmultiplegenomes.RAST.CDS.1341, Aliivibrio_sp._A10_bc56__testmultiplegenomes.RAST.CDS.1869, Aliivibrio_sp._A10_bc56__testmultiplegenomes.RAST.CDS.1733, Aliivibrio_sp._A10_bc56__testmultiplegenomes.RAST.CDS.1739, Aliivibrio_sp._A10_bc56__testmultiplegenomes.RAST.CDS.1734, Aliivibrio_sp._A10_bc56__testmultiplegenomes.RAST.CDS.1735, Aliivibrio_sp._A10_bc56__testmultiplegenomes.RAST.CDS.1736, Aliivibrio_sp._A10_bc56__testmultiplegenomes.RAST.CDS.1737, Aliivibrio_sp._A10_bc56__testmultiplegenomes.RAST.CDS.1738, Aliivibrio_sp._A10_bc56__testmultiplegenomes.RAST.CDS.4040, Aliivibrio_sp._A10_bc56__testmultiplegenomes.RAST.CDS.541, Aliivibrio_sp._A10_bc56__testmultiplegenomes.RAST.CDS.3089, Aliivibrio_sp._A10_bc56__testmultiplegenomes.RAST.CDS.1858, Aliivibrio_sp._A10_bc56__testmultiplegenomes.RAST.CDS.2588, Aliivibrio_sp._A10_bc56__testmultiplegenomes.RAST.CDS.2680, Aliivibrio_sp._A10_bc56__testmultiplegenomes.RAST.CDS.177, Aliivibrio_sp._A10_bc56__testmultiplegenomes.RAST.CDS.1422, Aliivibrio_sp._A10_bc56__testmultiplegenomes.RAST.CDS.2396, Aliivibrio_sp._A10_bc56__testmultiplegenomes.RAST.CDS.1685, Aliivibrio_sp._A10_bc56__testmultiplegenomes.RAST.CDS.1170, Aliivibrio_sp._A10_bc56__testmultiplegenomes.RAST.CDS.4090, Aliivibrio_sp._A10_bc56__testmultiplegenomes.RAST.CDS.824, Aliivibrio_sp._A10_bc56__testmultiplegenomes.RAST.CDS.1168, Aliivibrio_sp._A10_bc56__testmultiplegenomes.RAST.CDS.550, Aliivibrio_sp._A10_bc56__testmultiplegenomes.RAST.CDS.3272, Aliivibrio_sp._A10_bc56__testmultiplegenomes.RAST.CDS.748, Aliivibrio_sp._A10_bc56__testmultiplegenomes.RAST.CDS.1407, Aliivibrio_sp._A10_bc56__testmultiplegenomes.RAST.CDS.1404, Aliivibrio_sp._A10_bc56__testmultiplegenomes.RAST.CDS.1405, Aliivibrio_sp._A10_bc56__testmultiplegenomes.RAST.CDS.1628, Aliivibrio_sp._A10_bc56__testmultiplegenomes.RAST.CDS.630, Aliivibrio_sp._A10_bc56__testmultiplegenomes.RAST.CDS.1420, Aliivibrio_sp._A10_bc56__testmultiplegenomes.RAST.CDS.181, Aliivibrio_sp._A10_bc56__testmultiplegenomes.RAST.CDS.275, Aliivibrio_sp._A10_bc56__testmultiplegenomes.RAST.CDS.1123, Aliivibrio_sp._A10_bc56__testmultiplegenomes.RAST.CDS.897, Aliivibrio_sp._A10_bc56__testmultiplegenomes.RAST.CDS.896, Aliivibrio_sp._A10_bc56__testmultiplegenomes.RAST.CDS.1697, Aliivibrio_sp._A10_bc56__testmultiplegenomes.RAST.CDS.3600, Aliivibrio_sp._A10_bc56__testmultiplegenomes.RAST.CDS.1997, Aliivibrio_sp._A10_bc56__testmultiplegenomes.RAST.CDS.4092, Aliivibrio_sp._A10_bc56__testmultiplegenomes.RAST.CDS.1473, Aliivibrio_sp._A10_bc56__testmultiplegenomes.RAST.CDS.3599, Aliivibrio_sp._A10_bc56__testmultiplegenomes.RAST.CDS.3557, Aliivibrio_sp._A10_bc56__testmultiplegenomes.RAST.CDS.812, Aliivibrio_sp._A10_bc56__testmultiplegenomes.RAST.CDS.2156, Aliivibrio_sp._A10_bc56__testmultiplegenomes.RAST.CDS.1818, Aliivibrio_sp._A10_bc56__testmultiplegenomes.RAST.CDS.1698, Aliivibrio_sp._A10_bc56__testmultiplegenomes.RAST.CDS.1158, Aliivibrio_sp._A10_bc56__testmultiplegenomes.RAST.CDS.1570, Aliivibrio_sp._A10_bc56__testmultiplegenomes.RAST.CDS.3096, Aliivibrio_sp._A10_bc56__testmultiplegenomes.RAST.CDS.1403, Aliivibrio_sp._A10_bc56__testmultiplegenomes.RAST.CDS.898, Aliivibrio_sp._A10_bc56__testmultiplegenomes.RAST.CDS.433, Aliivibrio_sp._A10_bc56__testmultiplegenomes.RAST.CDS.434, Aliivibrio_sp._A10_bc56__testmultiplegenomes.RAST.CDS.1714, Aliivibrio_sp._A10_bc56__testmultiplegenomes.RAST.CDS.2660, Aliivibrio_sp._A10_bc56__testmultiplegenomes.RAST.CDS.1034, Aliivibrio_sp._A10_bc56__testmultiplegenomes.RAST.CDS.1033, Aliivibrio_sp._A10_bc56__testmultiplegenomes.RAST.CDS.2293, Aliivibrio_sp._A10_bc56__testmultiplegenomes.RAST.CDS.2294, Aliivibrio_sp._A10_bc56__testmultiplegenomes.RAST.CDS.3770, Aliivibrio_sp._A10_bc56__testmultiplegenomes.RAST.CDS.2931, Aliivibrio_sp._A10_bc56__testmultiplegenomes.RAST.CDS.1125